genome-scale metabolic model for Pseudomonas aeruginosa PAO1 (medeirosfilho1/Integration-paeruginosa): Arginine and proline metabolism
Organism: Pseudomonas aeruginosa PAO1
40 reactions and 40 genes.

reaction | equation | compartment | EC | gene rule | PMID
rxn00231: Acetamide amidohydrolase | H2O + Acetamide -> NH3 + Acetate | cytosol | 3.5.1.4 | (PA0202) or (PA0704) or (amiE) or (PA4163) or (PA4342) | -
rxn00394: L-Arginine amidinohydrolase | H2O + L-Arginine -> Ornithine + Urea | cytosol | 3.5.3.1 | (gpuA) or (gbuA) or (PA3175) | -
rxn00467: L-Ornithine:2-oxo-acid aminotransferase | 2-Oxoglutarate + Ornithine -> L-Glutamate + L-Glutamate5-semialdehyde | cytosol | 2.6.1.13 | aruC | -
rxn00179: ATP:L-glutamate 5-phosphotransferase | ATP + L-Glutamate + H+ <-> ADP + L-Glutamyl 5-phosphate | cytosol | 2.7.2.11 | proB | -
rxn00192: Acetyl-CoA:L-glutamate N-acetyltransferase | Acetyl-CoA + L-Glutamate -> CoA + H+ + N-Acetyl-L-glutamate | cytosol | 2.3.1.1 | (argJ) or (argA) | -
rxn01636: N2-Acetyl-L-ornithine:L-glutamate N-acetyltransferase | L-Glutamate + N-Acetylornithine <-> Ornithine + N-Acetyl-L-glutamate | cytosol | 2.3.1.35 | argJ | -
rxn00471: L-Ornithine ammonia-lyase(cyclizing) | Ornithine -> NH3 + H+ + L-Proline | cytosol | 4.3.1.12 | (dauB) or (PA4908) | -
rxn09188: Proline dehydrogenase | FAD + L-Proline -> FADH2 + 1-Pyrroline-5-carboxylate | cytosol | 1.5.99.8 | putA | -
rxn00929: L-Proline:NAD+ 5-oxidoreductase | NADH + H+ + 1-Pyrroline-5-carboxylate -> NAD + L-Proline | cytosol | 1.5.1.2 | proC | -
rxn00931: L-Proline:NADP+ 5-oxidoreductase | NADPH + H+ + 1-Pyrroline-5-carboxylate -> NADP + L-Proline | cytosol | 1.5.1.2 | proC | -
rxn02374: L-glutamate 5-semialdehyde dehydratase (spontaneous) | H2O + H+ + 1-Pyrroline-5-carboxylate <-> L-Glutamate5-semialdehyde | cytosol | - | none (spontaneous) | -
rxn00183: L-Glutamate 5-semialdehyde:NAD+ oxidoreductase | H2O + NAD + L-Glutamate5-semialdehyde -> NADH + L-Glutamate + 2 H+ | cytosol | 1.2.1.88, 1.5.1.12 | putA | -
rxn01637: N2-Acetyl-L-ornithine:2-oxoglutarate aminotransferase | L-Glutamate + 2-Acetamido-5-oxopentanoate <-> 2-Oxoglutarate + N-Acetylornithine | cytosol | 2.6.1.11 | (PA0530) or (aruC) | -
rxn02944: N2-succinyl-L-ornithine:2-oxoglutarate 5-aminotransferase | L-Glutamate + N-Succinyl-L-glutamate 5-semialdehyde <-> 2-Oxoglutarate + N2-Succinyl-L-ornithine | cytosol | 2.6.1.13, 2.6.1.81 | aruC | -
rxn00469: N2-Acetyl-L-ornithine amidohydrolase | H2O + N-Acetylornithine -> Acetate + Ornithine | cytosol | 3.5.1.14, 3.5.1.16 | (argE) or (PA5390) | -
rxn01019: Carbamoyl-phosphate:L-ornithine carbamoyltransferase | Ornithine + Carbamoylphosphate -> Phosphate + 2 H+ + Citrulline | cytosol | 2.1.3.3 | (argF) or (arcB) | -
rxn02373: L-Glutamate-5-semialdehyde:NADP+ 5-oxidoreductase (phosphorylationg) | NADP + Phosphate + L-Glutamate5-semialdehyde -> NADPH + L-Glutamyl 5-phosphate | cytosol | 1.2.1.41 | proA | -
rxn01917: ATP:N-acetyl-L-glutamate 5-phosphotransferase | ATP + H+ + N-Acetyl-L-glutamate -> ADP + n-acetylglutamyl-phosphate | cytosol | 2.7.2.8 | argB | -
rxn02465: N-Acetyl-L-glutamate-5-semialdehyde:NADP+ 5-oxidoreductase | NADPH + n-acetylglutamyl-phosphate -> NADP + Phosphate + 2-Acetamido-5-oxopentanoate | cytosol | 1.2.1.38 | argC | -
rxn08968: N-acetylornithine deacetylase | H2O + 2-Acetamido-5-oxopentanoate -> Acetate + L-Glutamate5-semialdehyde | cytosol | - | argE | -
rxn01462: 4-Guanidinobutanoate amidinohydrolase | H2O + 4-Guanidinobutanoate <-> Urea + GABA | cytosol | 3.5.3.7 | gbuA | -
rxn00395: L-Arginine iminohydrolase | H2O + L-Arginine -> NH3 + Citrulline | cytosol | 3.5.3.6 | arcA | -
rxn00601: succinyl-CoA:L-arginine N2-succinyltransferase | L-Arginine + Succinyl-CoA -> CoA + H+ + N2-Succinyl-L-arginine | cytosol | 2.3.1.109 | aruF and aruG | -
rxn02927: N2-succinyl-L-arginine iminohydrolase (decarboxylating) | 2 H2O + 2 H+ + N2-Succinyl-L-arginine -> CO2 + 2 NH3 + N2-Succinyl-L-ornithine | cytosol | 2.6.1.69, 3.5.3.23 | aruB | -
rxn00802: N-(L-Argininosuccinate) arginie-lyase | L-Arginine + Fumarate <-> L-Argininosuccinate | cytosol | 4.3.2.1 | argH | -
rxn01029: Agmatine iminohydrolase | H2O + Agmatine -> NH3 + N-Carbamoylputrescine | cytosol | 3.5.3.12 | aguA | -
rxn00853: N-Carbamoylputrescine amidohydrolase | H2O + 2 H+ + N-Carbamoylputrescine -> CO2 + NH3 + Putrescine | cytosol | 3.5.1.53 | aguB | -
rxn02071: D-Proline:oxygen oxidoreductase (deaminating) | O2 + D-Proline -> H2O2 + 1-Pyrroline-2-carboxylate | cytosol | 1.4.3.3 | PA1267 | -
rxn02275: 4-Guanidinobutanamide amidohydrolase | H2O + 4-Guanidinobutanamide -> NH3 + 4-Guanidinobutanoate | cytosol | 3.5.1.4 | (PA0202) or (PA0704) or (amiE) or (PA4163) or (PA4342) | -
rxn02359: trans-4-Hydroxy-L-proline:NAD+ oxidoreductase | FAD + trans-4-Hydroxy-L-proline <-> FADH2 + 3-Hydroxy-L-1-pyrroline-5-carboxylate | cytosol | 1.5.-.- | putA | -
rxn02360: trans-4-Hydroxy-L-proline 2-epimerase | trans-4-Hydroxy-L-proline <-> cis-4-Hydroxy-D-proline | cytosol | 5.1.1.8 | PA1268 | -
rxn02946: cis-4-Hydroxy-D-proline:oxygen oxidoreductase (deaminating) | O2 + cis-4-Hydroxy-D-proline -> H2O2 + 1-Pyrroline-4-hydroxy-2-carboxylate | cytosol | 1.4.3.3 | PA1267 | -
rxn01635: 1-Pyrroline-4-hydroxy-2-carboxylate aminohydrolase (decyclizing) | H2O + H+ + 1-Pyrroline-4-hydroxy-2-carboxylate -> NH3 + 2,5-Dioxopentanoate | cytosol | 3.5.4.22 | PA1254 | -
rxn03074 | 1-Pyrroline-4-hydroxy-2-carboxylate -> H2O + Pyrrole-2-carboxylate | cytosol | - | null | -
rxn03422: N-succinyl-L-glutamate 5-semialdehyde:NAD+ oxidoreductase | H2O + NAD + N-Succinyl-L-glutamate 5-semialdehyde <-> NADH + 2 H+ + N-Succinyl-L-glutamate | cytosol | 1.2.1.-, 1.2.1.71 | aruD | -
rxn00291: N-succinyl-L-glutamate amidohydrolase | H2O + N-Succinyl-L-glutamate -> L-Glutamate + Succinate | cytosol | 3.5.1.96 | aruE | -
rxn00405: L-Arginine carboxy-lyase (periplasm) | L-Arginine + H+ -> CO2 + Agmatine | periplasm | 4.1.1.19 | speA | -
rxn11731: L-arginine:pyruvate aminotransferase | Pyruvate + L-Arginine -> L-Alanine + 2-Oxo-5-guanidinopentanoate | cytosol | 2.6.1.84 | aruH | -
rxn02274: 2-oxo-5-Guanidinopentanoate carboxy-lyase | H+ + 2-Oxo-5-guanidinopentanoate -> CO2 + 4-Guanidinobutanal | cytosol | 4.1.1.-, 4.1.1.75 | aruI | -
rxn02273: 4-Guanidinobutanal:NAD+ 1-oxidoreductase | H2O + NAD + 4-Guanidinobutanal -> NADH + 2 H+ + 4-Guanidinobutanoate | cytosol | 1.2.1.54 | aruI | -

Genes: proB, putA, argJ, argA, PA0202, PA0704, amiE, PA4163, PA4342, aruE, gpuA, gbuA, PA3175, arcA, aruC, argE, PA5390, dauB, PA4908, aruF, aruG, argH, aguB, proC, argF, arcB, aguA, PA1254, PA0530, argB, PA1267, PA1268, proA, argC, aruB, aruD, null, speA, aruI, aruH